AGORA 1.03 Bacillus subtilis str. 168: genome-scale metabolic model of Bacillus subtilis str. 168
AGORA reconstructs the metabolism of human gut microbes semi-automatically (Magnusdottir et al. 2017, PMID 27893703).

The model has 1713 reactions, 1375 metabolites and 1131 genes. Metabolites by compartment: cytosol 1183, extracellular space 192.

Subsystems (reactions, genes):
- Transport, extracellular: 213, 187
- Exchange/demand reaction: 202, 116
- Glycerophospholipid metabolism: 169, 29
- Fatty acid synthesis: 150, 29
- Cell wall biosynthesis: 82, 41
- Nucleotide interconversion: 68, 46
- Valine, leucine, and isoleucine metabolism: 45, 38
- Glycolysis/gluconeogenesis: 36, 46
- Methionine and cysteine metabolism: 33, 36
- Arginine and proline metabolism: 32, 37
- Folate metabolism: 30, 29
- Starch and sucrose metabolism: 28, 15
- Pentose phosphate pathway: 26, 30
- Glycine, serine, alanine, and threonine metabolism: 25, 29
- Pyrimidine synthesis: 24, 17
- Citric acid cycle: 23, 22
- Pyruvate metabolism: 20, 26
- Ubiquinone and other terpenoid-quinone biosynthesis: 20, 12
- NAD metabolism: 19, 18
- Peptide metabolism: 18, 4
- Histidine metabolism: 17, 23
- Reactions with no subsystem: 17, 25
- Terpenoid backbone biosynthesis: 17, 10
- Pentose and glucuronate interconversions: 15, 21
- Butanoate metabolism: 15, 20
- Vitamin B2 metabolism: 15, 17
- Pyrimidine catabolism: 15, 11
- Fructose and mannose metabolism: 15, 18
- Propanoate metabolism: 14, 25
- Aminosugar metabolism: 14, 17
- Purine catabolism: 13, 14
- Vitamin B12 metabolism: 13, 5
- CoA synthesis: 12, 13
- Purine synthesis: 12, 14
- Alanine and aspartate metabolism: 12, 19
- Thiamine metabolism: 12, 12
- Glyoxylate and dicarboxylate metabolism: 12, 18
- Glutamate metabolism: 11, 17
- Phenylalanine metabolism: 11, 17
- Inositol phosphate metabolism: 10, 7
- Tryptophan metabolism: 10, 11
- Heme synthesis: 10, 13
- Lysine metabolism: 9, 8
- Urea cycle: 9, 10
- Vitamin B6 metabolism: 8, 8
- Fatty acid oxidation: 8, 10
- Plant polysaccharide degradation: 8, 8
- Galactose metabolism: 8, 12
- Biotin metabolism: 7, 9
- Unassigned: 7, 9
- Tyrosine metabolism: 6, 11
- Sulfur metabolism: 6, 15
- Oxidative phosphorylation: 6, 13
- Nitrogen metabolism: 6, 7
- Glutathione metabolism: 5, 7
- Naphthalene degradation: 5, 4
- beta-Alanine metabolism: 4, 7
- Nucleotide salvage pathway: 4, 4
- Ascorbate and aldarate metabolism: 4, 4
- Cholesterol metabolism: 4, 5
- Bile acid metabolism: 4, 1
- Tetrahydrobiopterin metabolism: 3, 6
- Miscellaneous: 3, 7
- Lipopolysaccharide biosynthesis: 3, 3
- Squalene and cholesterol synthesis: 3, 4
- ROS detoxification: 3, 11
- Polycyclic aromatic hydrocarbon degradation: 2, 1
- Benzoate degradation: 2, 4
- Aminobenzoate degradation: 2, 3
- Methane metabolism: 2, 3
- Others: 2, 2
- Nucleotide sugar metabolism: 2, 2
- tRNA Charging: 2, 2
- Biosynthesis of siderophore group nonribosomal peptides: 2, 2
- Selenoamino acid metabolism: 2, 2
- Taurine and hypotaurine metabolism: 1, 1
- O-Glycan degradation: 1, 1
- Vitamin A metabolism: 1, 2
- Lipoate metabolism: 1, 1
- Carbon fixation in photosynthetic organisms: 1, 1
- CoA catabolism: 1, 1
- Bile acid synthesis: 1, 2

Biomass reaction biomass166: 0.0079397 10-Formyltetrahydrofolate + 0.0079397 2-Demethylmenaquinone 8 + 0.0079397 5-Methyltetrahydrofolate + 0.0079397 acyl carrier protein + 0.0018061 Peptidoglycan polymer (n subunits) + 0.0079397 Adenosylcobalamin + 0.0018061 Anteisoheptadecanoyllipoteichoic acid (n=24), linked, unsubstituted + 0.0018061 Anteisoheptadecanoyllipoteichoic acid (n=24), linked, N-acetyl-D-glucosamine + 0.0018061 Anteisoheptadecanoyllipoteichoic acid (n=24), linked, D-alanine substituted + 0.0018061 Anteisoheptadecanoyllipoteichoic acid (n=24), linked, glucose substituted + 0.26756 L-alanine + 0.0079397 S-Adenosyl-L-methionine + 0.1934 L-argininium(1+) + 0.14833 L-asparagine + 0.14833 L-aspartate(1-) + 41.2914 ATP + 0.0079397 calcium(2+) + 0.0079397 Chloride + 0.0085871 cardiolipin (tetraoctadecanoyl, n-C18:0) + 0.0085871 cardiolipin (14-methyl-hexadecanoyl, anteiso-C17) + 0.0085871 cardiolipin (15-methyl-hexadecanoyl, iso-C17) + 0.0079397 Coenzyme A + 0.0079397 Co2+ + 0.026124 CTP + 0.0079397 Cu2+ + 0.056954 L-cysteine + 0.015181 dATP + 0.011695 dCTP + 0.011695 dGTP + DNA replication + 0.015181 dTTP + 0.0079397 Flavin adenine dinucleotide oxidized + 0.0079397 Fe2+ + 0.0079397 Fe3+ + 0.26101 L-glutamine + 0.26101 L-glutamate(1-) + 0.40933 Glycine + 0.0018061 glycerol teichoic acid (n=45), linked, unsubstituted + 0.0018061 glycerol teichoic acid (n=45), linked, D-ala substituted + 0.0018061 glycerol teichoic acid (n=45), linked, glucose substituted + 0.0079397 Reduced glutathione + 0.042403 GTP + 41.257 proton + 0.081948 L-histidine + 0.0018061 Isoheptadecanoyllipoteichoic acid (n=24), linked, unsubstituted + 0.0018061 Isoheptadecanoyllipoteichoic acid (n=24), linked, N-acetyl-D-glucosamine + 0.0018061 Isoheptadecanoyllipoteichoic acid (n=24), linked, D-alanine substituted + 0.0018061 Isoheptadecanoyllipoteichoic acid (n=24), linked, glucose substituted + 0.27043 L-isoleucine + 0.0079397 potassium + 0.34746 L-leucine + 0.3237 L-lysinium(1+) + 0.1135 L-methionine + 0.0079397 magnesium + 0.0079397 Mn2+ + 0.0079397 Menaquinone 8 + 0.0079397 Nicotinamide adenine dinucleotide + 0.0079397 Nicotinamide adenine dinucleotide phosphate + 0.0085871 phosphatidylethanolamine (dioctadecanoyl, n-C18:0) + 0.0085871 Phosphatidylethanolamine (14-methyl-hexadecanoyl, anteiso-C17) + 0.0085871 Phosphatidylethanolamine (15-methyl-hexadecanoyl, iso-C17) + 0.0085871 Phosphatidylglycerol (dioctadecanoyl, n-C18:0) + 0.0085871 Phosphatidylglycerol (14-methyl-hexadecanoyl, anteiso-C17) + 0.0085871 Phosphatidylglycerol (15-methyl-hexadecanoyl, iso-C17) + 0.17619 L-phenylalanine + 0.0079397 Protoheme + 0.16103 L-proline + Protein biosynthesis + 0.0079397 Putrescine + 0.0079397 Pyridoxal 5-phosphate + 0.0079397 Ubiquinone-8 + 0.0079397 Riboflavin + RNA transcription + 0.21675 L-serine + 0.0079397 Siroheme + 0.0079397 sulfate + 0.0079397 Spermidine + 0.0018061 Stearoyllipoteichoic acid (n=24), linked, unsubstituted + 0.0018061 Stearoyllipoteichoic acid (n=24), linked, N-acetyl-D-glucosamine + 0.0018061 Stearoyllipoteichoic acid (n=24), linked, D-alanine substituted + 0.0018061 Stearoyllipoteichoic acid (n=24), linked, glucose substituted + 0.0018061 minor teichoic acid (acetylgalactosamine glucose phosphate, n=30) + 0.0079397 5,6,7,8-Tetrahydrofolate + 0.0079397 Thiamine diphosphate + 0.18684 L-threonine + 0.054496 L-tryptophan + 0.11104 L-tyrosine + 0.0018061 Undecaprenyl diphosphate + 0.028225 UTP + 0.30772 L-valine + 0.0079397 Zinc => 0.0072242 Peptidoglycan polymer (n-1 subunits) + 41.257 ADP + 0.0079397 apoprotein + Produced biomass + 0.0079397 Cobinamide + 0.0079397 5,6-Dimethylbenzimidazole + 45.354 Water + 41.2491 hydrogenphosphate + 0.1849 Diphosphate